One subsystem of Path2Models BMID000000142436, a genome-scale metabolic model of Liberibacter crescens (strain BT-1): 2 reactions and 2 genes.
The model assigns no subsystems; reactions are grouped by the KEGG pathway of their KEGG reaction, so a group may be only a fragment of its pathway. Arrows are two-way because the pipeline did not curate directions.

1. (R)-Pantoate:beta-alanine ligase (AMP-forming), EC 6.3.2.1
   H(+) + diphosphate(3-) + AMP + (R)-pantothenate <-> beta-alanine zwitterion + ATP + (R)-pantoate  (intracellular)
   Genes: B488_03990

2. L-aspartate 1-carboxy-lyase (beta-alanine-forming), EC 4.1.1.11, 4.1.1.15
   H(+) + L-aspartate(1-) <-> CO(2) + beta-alanine zwitterion  (intracellular)
   Genes: B488_04000

Genes: B488_03990, B488_04000

Subsystem: beta-Alanine metabolism